# Metabolic pathways - Rhizobium sullae (part 5 of 10)
KEGG pathway rsul01100
Organism: Rhizobium sullae (Prokaryotes > Bacteria > Alphaproteobacteria > Rhizobium)
Genes are placed on KEGG's reference pathway by orthology. The organism may not use every step.

C5 isoprenoid biosynthesis, non-mevalonate pathway (module M00096, partly present):
4) 4-(Cytidine 5'-diphospho)-2-C-methyl-D-erythritol <=> 2-Phospho-4-(cytidine 5'-diphospho)-2-C-methyl-D-erythritol. 4-(Cytidine 5'-diphospho)-2-C-methyl-D-erythritol + ATP <=> 2-Phospho-4-(cytidine 5'-diphospho)-2-C-methyl-D-erythritol + ADP (R05634, EC 2.7.1.148). Catalysed by 4-diphosphocytidyl-2-C-methyl-D-erythritol kinase: N2599_02320.
5) 2-Phospho-4-(cytidine 5'-diphospho)-2-C-methyl-D-erythritol <=> 2-C-Methyl-D-erythritol 2,4-cyclodiphosphate. 2-Phospho-4-(cytidine 5'-diphospho)-2-C-methyl-D-erythritol <=> 2-C-Methyl-D-erythritol 2,4-cyclodiphosphate + CMP (R05637, EC 4.6.1.12). Catalysed by 2-C-methyl-D-erythritol 4-phosphate cytidylyltransferase / 2-C-methyl-D-erythritol 2,4-cyclodiphosphate synthase: N2599_09000.
6) 2-C-Methyl-D-erythritol 2,4-cyclodiphosphate <=> 1-Hydroxy-2-methyl-2-butenyl 4-diphosphate. 2-C-Methyl-D-erythritol 2,4-cyclodiphosphate + 2 Reduced ferredoxin <=> 1-Hydroxy-2-methyl-2-butenyl 4-diphosphate + H2O + 2 Oxidized ferredoxin (R08689, EC 1.17.7.1). Catalysed by (E)-4-hydroxy-3-methylbut-2-enyl-diphosphate synthase: ispG (N2599_17375). Alternatively: 1-Hydroxy-2-methyl-2-butenyl 4-diphosphate + H2O + Oxidized flavodoxin <=> 2-C-Methyl-D-erythritol 2,4-cyclodiphosphate + Reduced flavodoxin (R10859, EC 1.17.7.3). Catalysed by (E)-4-hydroxy-3-methylbut-2-enyl-diphosphate synthase: ispG.
7) 1-Hydroxy-2-methyl-2-butenyl 4-diphosphate <=> Isopentenyl diphosphate. 1-Hydroxy-2-methyl-2-butenyl 4-diphosphate + 2 Reduced ferredoxin + 2 H+ <=> Isopentenyl diphosphate + 2 Oxidized ferredoxin + H2O (R05884, EC 1.17.7.4). Catalysed by 4-hydroxy-3-methylbut-2-en-1-yl diphosphate reductase: ispH (N2599_02690).
8) Isopentenyl diphosphate <=> Dimethylallyl diphosphate. Reaction R01123. No gene is listed for this step.

Pimeloyl-ACP biosynthesis, BioC-BioH pathway, malonyl-ACP => pimeloyl-ACP (module M00572, partly present):
1) Malonyl-[acyl-carrier protein] <=> Malonyl-[acp] methyl ester. Reaction R09543. No gene is listed for this step.
2) Malonyl-[acp] methyl ester <=> 3-Ketoglutaryl-[acp] methyl ester. Malonyl-[acp] methyl ester + Malonyl-[acyl-carrier protein] <=> 3-Ketoglutaryl-[acp] methyl ester + CO2 + Acyl-carrier protein (R10115, EC 2.3.1.179, 2.3.1.41). Catalysed by 3-oxoacyl-[acyl-carrier-protein] synthase I: fabB, N2599_27330; 3-oxoacyl-[acyl-carrier-protein] synthase II: fabF, N2599_06745, N2599_06750.
3) 3-Ketoglutaryl-[acp] methyl ester <=> 3-Hydroxyglutaryl-[acp] methyl ester. 3-Ketoglutaryl-[acp] methyl ester + NADPH + H+ <=> 3-Hydroxyglutaryl-[acp] methyl ester + NADP+ (R10116, EC 1.1.1.100). Catalysed by 3-oxoacyl-[acyl-carrier protein] reductase: N2599_03940, fabG, N2599_06060, N2599_13145, N2599_16495, N2599_20000, N2599_23540, N2599_31725.
4) 3-Hydroxyglutaryl-[acp] methyl ester <=> Enoylglutaryl-[acp] methyl ester. 3-Hydroxyglutaryl-[acp] methyl ester <=> Enoylglutaryl-[acp] methyl ester + H2O (R10117, EC 4.2.1.59). Catalysed by 3-hydroxyacyl-[acyl-carrier-protein] dehydratase: N2599_06740, fabZ.
5) Enoylglutaryl-[acp] methyl ester <=> Glutaryl-[acp] methyl ester. Enoylglutaryl-[acp] methyl ester + NADPH + H+ <=> Glutaryl-[acp] methyl ester + NADP+ (R10118, EC 1.3.1.10). Catalysed by enoyl-[acyl-carrier protein] reductase I: fabI.
6) Glutaryl-[acp] methyl ester <=> 3-Ketopimeloyl-[acp] methyl ester. Glutaryl-[acp] methyl ester + Malonyl-[acyl-carrier protein] <=> 3-Ketopimeloyl-[acp] methyl ester + CO2 + Acyl-carrier protein (R10119, EC 2.3.1.179, 2.3.1.41). Catalysed by 3-oxoacyl-[acyl-carrier-protein] synthase I: fabB, N2599_27330; 3-oxoacyl-[acyl-carrier-protein] synthase II: fabF, N2599_06745, N2599_06750.
7) 3-Ketopimeloyl-[acp] methyl ester <=> 3-Hydroxypimeloyl-[acp] methyl ester. 3-Ketopimeloyl-[acp] methyl ester + NADPH + H+ <=> 3-Hydroxypimeloyl-[acp] methyl ester + NADP+ (R10120, EC 1.1.1.100). Catalysed by 3-oxoacyl-[acyl-carrier protein] reductase: N2599_03940, fabG, N2599_06060, N2599_13145, N2599_16495, N2599_20000, N2599_23540, N2599_31725.
8) 3-Hydroxypimeloyl-[acp] methyl ester <=> Enoylpimeloyl-[acp] methyl ester. 3-Hydroxypimeloyl-[acp] methyl ester <=> Enoylpimeloyl-[acp] methyl ester + H2O (R10121, EC 4.2.1.59). Catalysed by 3-hydroxyacyl-[acyl-carrier-protein] dehydratase: N2599_06740, fabZ.
9) Enoylpimeloyl-[acp] methyl ester <=> Pimeloyl-[acyl-carrier protein] methyl ester. Enoylpimeloyl-[acp] methyl ester + NADPH + H+ <=> Pimeloyl-[acyl-carrier protein] methyl ester + NADP+ (R10122, EC 1.3.1.10). Catalysed by enoyl-[acyl-carrier protein] reductase I: fabI.
10) Pimeloyl-[acyl-carrier protein] methyl ester <=> Pimeloyl-[acyl-carrier protein]. Reaction R09725. No gene is listed for this step.

Ubiquinone biosynthesis, O2-independent, prokaryotes, chorismate (+ polyprenyl-PP) => ubiquinol (module M00989, partly present):
1) Chorismate <=> 4-Hydroxybenzoate. Reaction R01302. No gene is listed for this step.
2) 4-Hydroxybenzoate + all-trans-Polyprenyl diphosphate <=> 4-Hydroxy-3-polyprenylbenzoate. all-trans-Polyprenyl diphosphate + 4-Hydroxybenzoate <=> 4-Hydroxy-3-polyprenylbenzoate + Diphosphate (R05000, EC 2.5.1.39). Catalysed by 4-hydroxybenzoate polyprenyltransferase: ubiA (N2599_02430).
3) 4-Hydroxy-3-polyprenylbenzoate <=> 2-Polyprenylphenol. 2-Polyprenylphenol + CO2 <=> 4-Hydroxy-3-polyprenylbenzoate (R04985, EC 4.1.1.98). Catalysed by 4-hydroxy-3-polyprenylbenzoate decarboxylase: N2599_26440; flavin prenyltransferase: N2599_26435.
4) 2-Polyprenylphenol <=> 2-Polyprenyl-6-hydroxyphenol. 2-Polyprenylphenol + Prephenate + Acceptor <=> 2-Polyprenyl-6-hydroxyphenol + Phenylpyruvate + CO2 + Reduced acceptor (R13439, EC 1.97.1.15). Catalysed by 2-(all-trans-polyprenyl)phenol 6-hydroxylase (prephenate) UbiU: N2599_26450; 2-(all-trans-polyprenyl)phenol 6-hydroxylase (prephenate) UbiV: N2599_26455.
5) 2-Polyprenyl-6-hydroxyphenol <=> 2-Polyprenyl-6-methoxyphenol. 2-Polyprenyl-6-hydroxyphenol + S-Adenosyl-L-methionine <=> 2-Polyprenyl-6-methoxyphenol + S-Adenosyl-L-homocysteine (R08769, EC 2.1.1.222). Catalysed by 2-polyprenyl-6-hydroxyphenyl methylase / 3-demethylubiquinone-9 3-methyltransferase: ubiG (N2599_15975).
6) 2-Polyprenyl-6-methoxyphenol <=> 2-Methoxy-6-all-trans-polyprenyl-1,4-benzoquinol. 2-Polyprenyl-6-methoxyphenol + Prephenate + Acceptor <=> 2-Methoxy-6-all-trans-polyprenyl-1,4-benzoquinol + Phenylpyruvate + CO2 + Reduced acceptor (R13440, EC 1.97.1.15). Catalysed by 2-(all-trans-polyprenyl)phenol 6-hydroxylase (prephenate) UbiU: N2599_26450; 2-(all-trans-polyprenyl)phenol 6-hydroxylase (prephenate) UbiV: N2599_26455.
7) 2-Methoxy-6-all-trans-polyprenyl-1,4-benzoquinol <=> 5-Methoxy-2-methyl-3-(all-trans-polyprenyl)benzene-1,4-diol. S-Adenosyl-L-methionine + 2-Methoxy-6-all-trans-polyprenyl-1,4-benzoquinol <=> S-Adenosyl-L-homocysteine + 5-Methoxy-2-methyl-3-(all-trans-polyprenyl)benzene-1,4-diol (R09737, EC 2.1.1.201). Catalysed by demethylmenaquinone methyltransferase / 2-methoxy-6-polyprenyl-1,4-benzoquinol methylase: ubiE (N2599_20535).
8) 5-Methoxy-2-methyl-3-(all-trans-polyprenyl)benzene-1,4-diol <=> 3-Demethylubiquinol. 5-Methoxy-2-methyl-3-(all-trans-polyprenyl)benzene-1,4-diol + Prephenate + Acceptor <=> 3-Demethylubiquinol + Phenylpyruvate + CO2 + Reduced acceptor (R13441, EC 1.97.1.15). Catalysed by 2-(all-trans-polyprenyl)phenol 6-hydroxylase (prephenate) UbiU: N2599_26450; 2-(all-trans-polyprenyl)phenol 6-hydroxylase (prephenate) UbiV: N2599_26455.
9) 3-Demethylubiquinol <=> Ubiquinol. S-Adenosyl-L-methionine + 3-Demethylubiquinol <=> S-Adenosyl-L-homocysteine + Ubiquinol (R12657, EC 2.1.1.64). Catalysed by 2-polyprenyl-6-hydroxyphenyl methylase / 3-demethylubiquinone-9 3-methyltransferase: ubiG.

De novo pyrimidine biosynthesis, glutamine (+ PRPP) => UMP (module M00051, partly present):
1) L-Glutamine <=> Carbamoyl phosphate. 2 ATP + L-Glutamine + HCO3- + H2O <=> 2 ADP + Orthophosphate + L-Glutamate + Carbamoyl phosphate (R00575, EC 6.3.5.5). Catalysed by carbamoyl-phosphate synthase large subunit: carB (N2599_11060), N2599_24490; carbamoyl-phosphate synthase small subunit: carA (N2599_04740).
2) Carbamoyl phosphate <=> N-Carbamoyl-L-aspartate. Carbamoyl phosphate + L-Aspartate <=> Orthophosphate + N-Carbamoyl-L-aspartate (R01397, EC 2.1.3.2). Catalysed by aspartate carbamoyltransferase catalytic subunit: N2599_10430.
3) N-Carbamoyl-L-aspartate <=> (S)-Dihydroorotate. (S)-Dihydroorotate + H2O <=> N-Carbamoyl-L-aspartate (R01993, EC 3.5.2.3). Catalysed by dihydroorotase: pyrC (N2599_00500), N2599_10435, N2599_24650.
4) (S)-Dihydroorotate <=> Orotate. (S)-Dihydroorotate + Quinone <=> Orotate + Hydroquinone (R01868, EC 1.3.5.2). Catalysed by dihydroorotate dehydrogenase: N2599_00820.
5) Orotate + 5-Phospho-alpha-D-ribose 1-diphosphate <=> Orotidine 5'-phosphate. Orotidine 5'-phosphate + Diphosphate <=> Orotate + 5-Phospho-alpha-D-ribose 1-diphosphate (R01870, EC 2.4.2.10). Catalysed by orotate phosphoribosyltransferase: N2599_00525, pyrE (N2599_17475).
6) Orotidine 5'-phosphate <=> UMP. Orotidine 5'-phosphate <=> UMP + CO2 (R00965, EC 4.1.1.23). Catalysed by orotidine-5'-phosphate decarboxylase: pyrF (N2599_19705).

Pyrimidine deoxyribonucleotide biosynthesis, UDP => dTTP (module M00938, partly present):
1) UDP <=> dUDP. Reaction R02018 (N2599_05775), as in step 7 of module M00053.
2) dUDP <=> dUTP. Reaction R02331 (ndk), as in step 8 of module M00053.
3) dUTP <=> dUMP. dUTP + H2O <=> dUMP + Diphosphate (R02100, EC 3.6.1.23). Catalysed by dUTP diphosphatase: dut (N2599_20370).
4) dUMP <=> dTMP. dUMP + 5,10-Methylenetetrahydrofolate <=> Dihydrofolate + dTMP (R02101, EC 2.1.1.45). Catalysed by thymidylate synthase: N2599_05575.
5) dTMP <=> dTDP. ATP + dTMP <=> ADP + dTDP (R02094, EC 2.7.4.9). Catalysed by dTMP kinase: tmk (N2599_08465).
6) dTDP <=> dTTP. ATP + dTDP <=> ADP + dTTP (R02093, EC 2.7.4.6). Catalysed by nucleoside-diphosphate kinase: ndk.

Tyrosine degradation, tyrosine => homogentisate (module M00044, partly present):
1) L-Tyrosine <=> 3-(4-Hydroxyphenyl)pyruvate. L-Tyrosine + 2-Oxoglutarate <=> 3-(4-Hydroxyphenyl)pyruvate + L-Glutamate (R00734, EC 2.6.1.1, 2.6.1.9). Catalysed by aspartate aminotransferase: N2599_11145, N2599_32715, N2599_36790; histidinol-phosphate aminotransferase: N2599_04075, hisC.
2) 3-(4-Hydroxyphenyl)pyruvate <=> Homogentisate. 3-(4-Hydroxyphenyl)pyruvate + Oxygen <=> Homogentisate + CO2 (R02521, EC 1.13.11.27). Catalysed by 4-hydroxyphenylpyruvate dioxygenase: hppD (N2599_22965).
3) Homogentisate <=> 4-Maleylacetoacetate. Homogentisate + Oxygen <=> 4-Maleylacetoacetate (R02519, EC 1.13.11.5). Catalysed by homogentisate 1,2-dioxygenase: hmgA (N2599_22885).
4) 4-Maleylacetoacetate <=> 4-Fumarylacetoacetate (R03181, EC 5.2.1.2). Catalysed by maleylacetoacetate isomerase: maiA (N2599_22875).
5) 4-Fumarylacetoacetate <=> Acetoacetate + Fumarate. Acetoacetate + Fumarate <=> 4-Fumarylacetoacetate + H2O (R01364, EC 3.7.1.2). Catalysed by fumarylacetoacetate (FAA) hydrolase: N2599_22880.

Pyridoxal phosphate biosynthesis, erythrose-4P => pyridoxal-P (module M00124, partly present):
1) D-Erythrose 4-phosphate <=> 4-Phospho-D-erythronate. Reaction R01825. No gene is listed for this step.
2) 4-Phospho-D-erythronate <=> 2-Oxo-3-hydroxy-4-phosphobutanoate. Reaction R04210. No gene is listed for this step.
3) 2-Oxo-3-hydroxy-4-phosphobutanoate <=> O-Phospho-4-hydroxy-L-threonine. O-Phospho-4-hydroxy-L-threonine + 2-Oxoglutarate <=> 2-Oxo-3-hydroxy-4-phosphobutanoate + L-Glutamate (R05085, EC 2.6.1.52). Catalysed by phosphoserine aminotransferase: N2599_14230.
4) O-Phospho-4-hydroxy-L-threonine <=> 2-Amino-3-oxo-4-phosphonooxybutyrate. O-Phospho-4-hydroxy-L-threonine + NAD+ <=> 2-Amino-3-oxo-4-phosphonooxybutyrate + NADH + H+ (R05681, EC 1.1.1.262). Catalysed by 4-hydroxythreonine-4-phosphate dehydrogenase: pdxA (N2599_04535), N2599_22020.
5) 2-Amino-3-oxo-4-phosphonooxybutyrate <=> 3-Amino-2-oxopropyl phosphate. 2-Amino-3-oxo-4-phosphonooxybutyrate <=> 3-Amino-2-oxopropyl phosphate + CO2 (R07406, EC 1.1.1.262). Catalysed by 4-hydroxythreonine-4-phosphate dehydrogenase: pdxA, N2599_22020.
6) 3-Amino-2-oxopropyl phosphate <=> Pyridoxine phosphate. 3-Amino-2-oxopropyl phosphate + 1-Deoxy-D-xylulose 5-phosphate <=> Pyridoxine phosphate + Orthophosphate + 2 H2O (R05838, EC 2.6.99.2). Catalysed by pyridoxine 5-phosphate synthase: N2599_06290.
7) Pyridoxine phosphate <=> Pyridoxal phosphate. Pyridoxine phosphate + Oxygen <=> Hydrogen peroxide + Pyridoxal phosphate (R00278, EC 1.4.3.5). Catalysed by pyridoxamine 5'-phosphate oxidase: pdxH (N2599_02605).

Denitrification, nitrate => nitrogen (module M00529, partly present):
1) Nitrate <=> Nitrite. Reaction R00798 (N2599_27915), as in step 1 of module M00531.
2) Nitrite <=> Nitric oxide. Nitric oxide + H2O + Ferricytochrome c <=> Nitrite + Ferrocytochrome c + H+ (R00783, EC 1.7.2.1). Catalysed by nitrite reductase (NO-forming): nirK (N2599_26390). Alternatively: Nitric oxide + H2O + Oxidized azurin <=> Nitrite + Reduced azurin + H+ (R00785, EC 1.7.2.1). Catalysed by nitrite reductase (NO-forming): nirK.
3) Nitric oxide <=> Nitrous oxide. 2 Nitric oxide + 2 Ferrocytochrome c + 2 H+ <=> Nitrous oxide + 2 Ferricytochrome c + H2O (R00294, EC 1.7.2.5). Catalysed by nitric oxide reductase subunit C: N2599_26340; nitric oxide reductase subunit B: N2599_26345.
4) Nitrous oxide <=> Nitrogen. Nitrogen + 2 Ferricytochrome c + H2O <=> Nitrous oxide + 2 Ferrocytochrome c + 2 H+ (R02804, EC 1.7.2.4). Catalysed by nitrous-oxide reductase: nosZ (N2599_26510).

Purine degradation, xanthine => urea (module M00546, partly present):
1) Xanthine <=> Urate. Reaction R02103 (N2599_06025, N2599_07015, N2599_28255, N2599_28730, N2599_34055, N2599_06030, N2599_07020, N2599_28260, N2599_28725, N2599_34060, xdhA, xdhB, N2599_06035, N2599_07025, paoA, N2599_28720, N2599_34065), as in step 7 of module M00958.
2) Urate <=> 5-Hydroxyisourate. Urate + NADH + H+ + Oxygen <=> 5-Hydroxyisourate + NAD+ + H2O (R09514, EC 1.14.13.113). Catalysed by FAD-dependent urate hydroxylase: N2599_05750, N2599_32455.
3) 5-Hydroxyisourate <=> 5-Hydroxy-2-oxo-4-ureido-2,5-dihydro-1H-imidazole-5-carboxylate. 5-Hydroxyisourate + H2O <=> 5-Hydroxy-2-oxo-4-ureido-2,5-dihydro-1H-imidazole-5-carboxylate (R06601, EC 3.5.2.17). Catalysed by 5-hydroxyisourate hydrolase: uraH (N2599_12160).
4) 5-Hydroxy-2-oxo-4-ureido-2,5-dihydro-1H-imidazole-5-carboxylate <=> (S)-Allantoin. Reaction R06604. No gene is listed for this step.
5) (S)-Allantoin <=> Allantoate. (S)-Allantoin + H2O <=> Allantoate (R02425, EC 3.5.2.5). Catalysed by allantoinase: N2599_20520; allantoinase: puuE (N2599_12190).
6) Allantoate <=> Urea. Allantoate + H2O <=> (S)-Ureidoglycolate + Urea (R02422, EC 3.5.3.4). Catalysed by allantoicase: alc (N2599_12180).

Betaine degradation, bacteria, betaine => pyruvate (module M00975, partly present):
1) Betaine <=> N,N-Dimethylglycine. Betaine + NADH + H+ + Oxygen <=> N,N-Dimethylglycine + NAD+ + Formaldehyde + H2O (R13016, EC 1.14.13.251). Catalysed by glycine betaine monooxygenase A: N2599_02460, N2599_31490; glycine betaine monooxygenase B: N2599_31495.
2) N,N-Dimethylglycine <=> Sarcosine. Reaction R01564 or R01565 or R13028. No gene is listed for this step.
3) Sarcosine <=> Glycine. Sarcosine + H2O + Oxygen <=> Glycine + Formaldehyde + Hydrogen peroxide (R00610, EC 1.5.3.1). Catalysed by sarcosine oxidase, subunit alpha: N2599_15010; sarcosine oxidase, subunit beta: N2599_15020; sarcosine oxidase, subunit delta: N2599_15015; sarcosine oxidase, subunit gamma: N2599_15005. Alternatively: Sarcosine + Tetrahydrofolate + Oxygen <=> Glycine + 5,10-Methylenetetrahydrofolate + Hydrogen peroxide (R12967, EC 1.5.3.24). Catalysed by sarcosine oxidase, subunit alpha: N2599_15010; sarcosine oxidase, subunit beta: N2599_15020; sarcosine oxidase, subunit delta: N2599_15015; sarcosine oxidase, subunit gamma: N2599_15005.
4) Glycine <=> L-Serine. Reaction R00945 (N2599_10955, N2599_36955, N2599_37415), as in step 1 of module M00140.
5) L-Serine <=> Pyruvate. L-Serine <=> Pyruvate + Ammonia (R00220, EC 4.3.1.17, 4.3.1.19). Catalysed by L-serine dehydratase: N2599_08145; threonine dehydratase: ilvA (N2599_05850), N2599_14625, N2599_20390, eutB (N2599_20825).

Thiamine biosynthesis, prokaryotes, AIR (+ DXP/glycine) => TMP/TPP (module M00895, partly present):
1) Sulfur-carrier protein <=> Adenylyl-[sulfur-carrier protein]. Reaction R07459. No gene is listed for this step.
2) Adenylyl-[sulfur-carrier protein] <=> Thiocarboxy-[sulfur-carrier protein]. Reaction R07461. No gene is listed for this step.
3) New starting compound: Glycine <=> Iminoglycine. Glycine + Oxygen <=> Iminoglycine + Hydrogen peroxide (R07463, EC 1.4.3.19). Catalysed by glycine oxidase: N2599_12215, thiO (N2599_25410).
4) 1-Deoxy-D-xylulose 5-phosphate + Iminoglycine + Thiocarboxy-[sulfur-carrier protein] <=> 2-[(2R,5Z)-2-Carboxy-4-methylthiazol-5(2H)-ylidene]ethyl phosphate. 1-Deoxy-D-xylulose 5-phosphate + Iminoglycine + Thiocarboxy-[sulfur-carrier protein] <=> 2-[(2R,5Z)-2-Carboxy-4-methylthiazol-5(2H)-ylidene]ethyl phosphate + Sulfur-carrier protein + 2 H2O (R10247, EC 2.8.1.10). Catalysed by thiazole synthase: N2599_25420.
5) 2-[(2R,5Z)-2-Carboxy-4-methylthiazol-5(2H)-ylidene]ethyl phosphate <=> 2-(2-Carboxy-4-methylthiazol-5-yl)ethyl phosphate. Reaction R09977. No gene is listed for this step.
6) New starting compound: Aminoimidazole ribotide <=> 4-Amino-2-methyl-5-(phosphooxymethyl)pyrimidine. Aminoimidazole ribotide + S-Adenosyl-L-methionine <=> 4-Amino-2-methyl-5-(phosphooxymethyl)pyrimidine + 5'-Deoxyadenosine + L-Methionine + Formate + CO (R03472, EC 4.1.99.17). Catalysed by phosphomethylpyrimidine synthase: thiC (N2599_25405).
7) 4-Amino-2-methyl-5-(phosphooxymethyl)pyrimidine <=> 4-Amino-5-hydroxymethyl-2-methylpyrimidine diphosphate. Reaction R04509 (thiD), as in step 3 of module M00899.
8) 4-Amino-5-hydroxymethyl-2-methylpyrimidine diphosphate + 2-(2-Carboxy-4-methylthiazol-5-yl)ethyl phosphate <=> Thiamin monophosphate. 4-Amino-5-hydroxymethyl-2-methylpyrimidine diphosphate + 2-(2-Carboxy-4-methylthiazol-5-yl)ethyl phosphate <=> Thiamin monophosphate + Diphosphate + CO2 (R10712, EC 2.5.1.3). Catalysed by thiamine-phosphate pyrophosphorylase: N2599_14560, thiE, N2599_25425.
9) Thiamin monophosphate <=> Thiamin diphosphate. Reaction R00617. No gene is listed for this step.

Methylcitrate cycle (module M00982, partly present):
1) Oxaloacetate + Propanoyl-CoA <=> 2-Methylcitrate. Reaction R00931. No gene is listed for this step.
2) 2-Methylcitrate <=> 2-Methyl-trans-aconitate. Reaction R11263. No gene is listed for this step.
3) 2-Methyl-trans-aconitate <=> (Z)-But-2-ene-1,2,3-tricarboxylate. Reaction R11264. No gene is listed for this step.
4) (Z)-But-2-ene-1,2,3-tricarboxylate <=> (2S,3R)-3-Hydroxybutane-1,2,3-tricarboxylate. (2S,3R)-3-Hydroxybutane-1,2,3-tricarboxylate <=> (Z)-But-2-ene-1,2,3-tricarboxylate + H2O (R04425, EC 4.2.1.99). Catalysed by aconitate hydratase A / 2-methylisocitrate dehydratase: acnA.
5) (2S,3R)-3-Hydroxybutane-1,2,3-tricarboxylate <=> Succinate. (2S,3R)-3-Hydroxybutane-1,2,3-tricarboxylate <=> Pyruvate + Succinate (R00409, EC 4.1.3.30). Catalysed by isocitrate/methylisocitrate lyase: aceA.
6) Succinate <=> Fumarate. Reaction R02164 (sdhA, N2599_16640, sdhC, sdhD), as in step 8 of module M00009.
7) Fumarate <=> (S)-Malate. Reaction R01082 (N2599_07395, N2599_36715, fumC), as in step 9 of module M00009.
8) (S)-Malate <=> Oxaloacetate. Reaction R00342 (mdh), as in step 10 of module M00009.

Histidine degradation, histidine => N-formiminoglutamate => glutamate (module M00045, partly present):
1) L-Histidine <=> Urocanate. L-Histidine <=> Urocanate + Ammonia (R01168, EC 4.3.1.3). Catalysed by histidine ammonia-lyase: N2599_20525, hutH (N2599_26840).
2) Urocanate <=> 4-Imidazolone-5-propanoate. 4-Imidazolone-5-propanoate <=> Urocanate + H2O (R02914, EC 4.2.1.49). Catalysed by urocanate hydratase: N2599_20500, N2599_26845.
3) 4-Imidazolone-5-propanoate <=> N-Formimino-L-glutamate. 4-Imidazolone-5-propanoate + H2O <=> N-Formimino-L-glutamate (R02288, EC 3.5.2.7). Catalysed by imidazolonepropionase: hutI (N2599_26835).
4) N-Formimino-L-glutamate <=> N-Formyl-L-glutamate. N-Formimino-L-glutamate + H2O <=> N-Formyl-L-glutamate + Ammonia (R02286, EC 3.5.3.13). Catalysed by formimidoylglutamate deiminase: N2599_26830.
5) N-Formyl-L-glutamate <=> L-Glutamate. Reaction R00525. No gene is listed for this step.

Pantothenate biosynthesis, valine/L-aspartate => pantothenate (module M00119, partly present):
1) L-Valine <=> 3-Methyl-2-oxobutanoic acid. Reaction R01214 (N2599_03320, N2599_11195), as in step 5 of module M00019.
2) 3-Methyl-2-oxobutanoic acid <=> 2-Dehydropantoate. 5,10-Methylenetetrahydrofolate + 3-Methyl-2-oxobutanoic acid + H2O <=> Tetrahydrofolate + 2-Dehydropantoate (R01226, EC 2.1.2.11). Catalysed by 3-methyl-2-oxobutanoate hydroxymethyltransferase: N2599_26885, panB (N2599_28395).
3) 2-Dehydropantoate <=> (R)-Pantoate. (R)-Pantoate + NADP+ <=> 2-Dehydropantoate + NADPH + H+ (R02472, EC 1.1.1.169). Catalysed by 2-dehydropantoate 2-reductase: N2599_09860.
4) New starting compound: L-Aspartate <=> beta-Alanine. Reaction R00489. No gene is listed for this step.
5) (R)-Pantoate + beta-Alanine <=> Pantothenate. ATP + (R)-Pantoate + beta-Alanine <=> AMP + Diphosphate + Pantothenate (R02473, EC 6.3.2.1). Catalysed by pantoate--beta-alanine ligase: panC (N2599_28400).

Assimilatory sulfate reduction, sulfate => H2S (module M00176, partly present):
1) Sulfate <=> Adenylyl sulfate. ATP + Sulfate <=> Diphosphate + Adenylyl sulfate (R00529, EC 2.7.7.4). Catalysed by bifunctional enzyme CysN/CysC: cysN (N2599_24395), nodQ (N2599_35170); sulfate adenylyltransferase subunit 1: cysN (N2599_02935); sulfate adenylyltransferase subunit 2: cysD (N2599_02940), cysD (N2599_24400), cysD (N2599_35165).
2) Adenylyl sulfate <=> 3'-Phosphoadenylyl sulfate. ATP + Adenylyl sulfate <=> ADP + 3'-Phosphoadenylyl sulfate (R00509, EC 2.7.1.25). Catalysed by bifunctional enzyme CysN/CysC: cysN, nodQ.
3) 3'-Phosphoadenylyl sulfate <=> Sulfite. Thioredoxin + 3'-Phosphoadenylyl sulfate <=> Thioredoxin disulfide + Sulfite + Adenosine 3',5'-bisphosphate (R02021, EC 1.8.4.8). Catalysed by phosphoadenosine phosphosulfate reductase: N2599_02945.
4) Sulfite <=> Hydrogen sulfide. Hydrogen sulfide + 3 NADP+ + 3 H2O <=> Sulfite + 3 NADPH + 3 H+ (R00858, EC 1.8.1.2). Catalysed by sulfite reductase (NADPH) hemoprotein beta-component: N2599_08935.

Proline metabolism (module M00972, partly present):
1) L-Ornithine <=> L-Glutamate 5-semialdehyde. L-Ornithine + 2-Oxoglutarate <=> L-Glutamate 5-semialdehyde + L-Glutamate (R00667, EC 2.6.1.13). Catalysed by ornithine--oxo-acid transaminase: rocD (N2599_16445).
2) L-Glutamate 5-semialdehyde <=> (S)-1-Pyrroline-5-carboxylate. L-Glutamate 5-semialdehyde <=> (S)-1-Pyrroline-5-carboxylate + H2O (R03314). Non-enzymatic.
3) (S)-1-Pyrroline-5-carboxylate <=> L-Proline. L-Proline + NAD+ <=> (S)-1-Pyrroline-5-carboxylate + NADH + H+ (R01248, EC 1.5.1.2). Catalysed by pyrroline-5-carboxylate reductase: proC. Alternatively: Reaction R01251 (proC), as in step 4 of module M00015.
4) L-Proline <=> (S)-1-Pyrroline-5-carboxylate. Reaction R01253 (putA), as in step 1 of module M00970.

Phenylalanine biosynthesis, chorismate => phenylpyruvate => phenylalanine (module M00024, partly present):
1) Chorismate <=> Prephenate (R01715, EC 5.4.99.5). Catalysed by chorismate mutase: N2599_16925.
2) Prephenate <=> Phenylpyruvate. Prephenate <=> Phenylpyruvate + H2O + CO2 (R01373, EC 4.2.1.51). Catalysed by prephenate dehydratase: N2599_18870.
3) Phenylpyruvate <=> L-Phenylalanine. L-Phenylalanine + 2-Oxoglutarate <=> Phenylpyruvate + L-Glutamate (R00694, EC 2.6.1.1, 2.6.1.9). Catalysed by aspartate aminotransferase: N2599_11145, N2599_32715, N2599_36790; histidinol-phosphate aminotransferase: N2599_04075, hisC.

GABA (gamma-Aminobutyrate) shunt (module M00027, partly present):
1) L-Glutamate <=> 4-Aminobutanoate. Reaction R00261. No gene is listed for this step.
2) 4-Aminobutanoate <=> Succinate semialdehyde. 4-Aminobutanoate + 2-Oxoglutarate <=> Succinate semialdehyde + L-Glutamate (R01648, EC 2.6.1.19). Catalysed by 4-aminobutyrate aminotransferase: N2599_18775.
3) Succinate semialdehyde <=> Succinate. Succinate semialdehyde + NAD+ + H2O <=> Succinate + NADH + H+ (R00713, EC 1.2.1.16). Catalysed by succinate-semialdehyde dehydrogenase / glutarate-semialdehyde dehydrogenase: N2599_13505, N2599_18770, N2599_27795, N2599_34310. Alternatively: Succinate semialdehyde + NADP+ + H2O <=> Succinate + NADPH + H+ (R00714, EC 1.2.1.16, 1.2.1.79). Catalysed by succinate-semialdehyde dehydrogenase / glutarate-semialdehyde dehydrogenase: N2599_13505, N2599_18770, N2599_27795, N2599_34310.

Methionine degradation (module M00035, partly present):
1) L-Methionine <=> S-Adenosyl-L-methionine. Orthophosphate + Diphosphate + S-Adenosyl-L-methionine <=> ATP + L-Methionine + H2O (R00177, EC 2.5.1.6). Catalysed by S-adenosylmethionine synthetase: metK (N2599_00090).
2) S-Adenosyl-L-methionine <=> S-Adenosyl-L-homocysteine. S-Adenosyl-L-methionine + DNA cytosine <=> S-Adenosyl-L-homocysteine + 5-Methylcytosine in DNA (R04858, EC 2.1.1.37). Catalysed by DNA (cytosine-5)-methyltransferase 1: N2599_18445.
3) S-Adenosyl-L-homocysteine <=> L-Homocysteine. S-Adenosyl-L-homocysteine + H2O <=> Adenosine + L-Homocysteine (R00192, EC 3.13.2.1). Catalysed by adenosylhomocysteinase: ahcY (N2599_18205), N2599_21110.
4) L-Serine + L-Homocysteine <=> L-Cystathionine. Reaction R01290. No gene is listed for this step.

GABA biosynthesis, prokaryotes, putrescine => GABA (module M00136, partly present):
1) Putrescine <=> gamma-L-Glutamylputrescine. Reaction R07414. No gene is listed for this step.
2) gamma-L-Glutamylputrescine <=> gamma-Glutamyl-gamma-aminobutyraldehyde. gamma-L-Glutamylputrescine + H2O + Oxygen <=> gamma-Glutamyl-gamma-aminobutyraldehyde + Ammonia + Hydrogen peroxide (R07415, EC 1.4.3.-). Catalysed by gamma-glutamylputrescine oxidase: N2599_01580.
3) gamma-Glutamyl-gamma-aminobutyraldehyde <=> 4-(L-gamma-Glutamylamino)butanoate. gamma-Glutamyl-gamma-aminobutyraldehyde + NAD+ + H2O <=> 4-(L-gamma-Glutamylamino)butanoate + NADH + H+ (R07417, EC 1.2.1.99). Catalysed by 4-(gamma-glutamylamino)butanal dehydrogenase: N2599_31475, N2599_35515. Alternatively: gamma-Glutamyl-gamma-aminobutyraldehyde + NADP+ + H2O <=> 4-(L-gamma-Glutamylamino)butanoate + NADPH + H+ (R07418, EC 1.2.1.99). Catalysed by 4-(gamma-glutamylamino)butanal dehydrogenase: N2599_31475, N2599_35515.
4) 4-(L-gamma-Glutamylamino)butanoate <=> 4-Aminobutanoate. Reaction R07419. No gene is listed for this step.

CMP-KDO biosynthesis, ribulose-5P => CMP-KDO (module M00063, partly present):
1) D-Ribulose 5-phosphate <=> D-Arabinose 5-phosphate. D-Arabinose 5-phosphate <=> D-Ribulose 5-phosphate (R01530, EC 5.3.1.13). Catalysed by arabinose-5-phosphate isomerase: N2599_14760.
2) D-Arabinose 5-phosphate <=> 3-Deoxy-D-manno-octulosonate 8-phosphate. 3-Deoxy-D-manno-octulosonate 8-phosphate + Orthophosphate <=> Phosphoenolpyruvate + D-Arabinose 5-phosphate + H2O (R03254, EC 2.5.1.55). Catalysed by 2-dehydro-3-deoxyphosphooctonate aldolase (KDO 8-P synthase): kdsA (N2599_09085).
3) 3-Deoxy-D-manno-octulosonate 8-phosphate <=> 3-Deoxy-D-manno-octulosonate. Reaction R03350. No gene is listed for this step.
4) 3-Deoxy-D-manno-octulosonate <=> CMP-3-deoxy-D-manno-octulosonate. CTP + 3-Deoxy-D-manno-octulosonate <=> Diphosphate + CMP-3-deoxy-D-manno-octulosonate (R03351, EC 2.7.7.38). Catalysed by 3-deoxy-manno-octulosonate cytidylyltransferase (CMP-KDO synthetase): N2599_18865.

Isoleucine biosynthesis, pyruvate => 2-oxobutanoate (module M00535, partly present):
1) Pyruvate <=> (R)-2-Methylmalate. Reaction R07399. No gene is listed for this step.
2) (R)-2-Methylmalate <=> 2-Methylmaleate. (R)-2-Methylmalate <=> 2-Methylmaleate + H2O (R03896, EC 4.2.1.35). Catalysed by 3-isopropylmalate/(R)-2-methylmalate dehydratase large subunit: leuC; 3-isopropylmalate/(R)-2-methylmalate dehydratase small subunit: leuD.
3) 2-Methylmaleate <=> D-erythro-3-Methylmalate. 2-Methylmaleate + H2O <=> D-erythro-3-Methylmalate (R03898, EC 4.2.1.35). Catalysed by 3-isopropylmalate/(R)-2-methylmalate dehydratase large subunit: leuC; 3-isopropylmalate/(R)-2-methylmalate dehydratase small subunit: leuD.
4) D-erythro-3-Methylmalate <=> 2-Oxobutanoate. 2-Oxobutanoate + CO2 + NADH + H+ <=> D-erythro-3-Methylmalate + NAD+ (R00994, EC 1.1.1.85). Catalysed by 3-isopropylmalate dehydrogenase: leuB.

UDP-MurNAc biosynthesis, anhMurNAc => UDP-MurNAc (module M00996, partly present):
1) 1,6-Anhydro-N-acetyl-beta-muramate <=> N-Acetylmuramic acid 6-phosphate. ATP + 1,6-Anhydro-N-acetyl-beta-muramate + H2O <=> ADP + N-Acetylmuramic acid 6-phosphate (R12755, EC 2.7.1.170). Catalysed by anhydro-N-acetylmuramic acid kinase: N2599_07915.
2) N-Acetylmuramic acid 6-phosphate <=> N-Acetylmuramate. Reaction R11785. No gene is listed for this step.
3) N-Acetylmuramate <=> N-Acetylmuramic acid alpha-1-phosphate. N-Acetylmuramate + ATP <=> N-Acetylmuramic acid alpha-1-phosphate + ADP (R11024, EC 2.7.1.221). Catalysed by N-acetylmuramate 1-kinase: tsaE (N2599_18195).
4) N-Acetylmuramic acid alpha-1-phosphate <=> UDP-N-acetylmuramate. N-Acetylmuramic acid alpha-1-phosphate + UTP <=> UDP-N-acetylmuramate + Diphosphate (R11025, EC 2.7.7.99). Catalysed by N-acetyl-alpha-D-muramate 1-phosphate uridylyltransferase: N2599_18190.
